A KEGG organism pathway
Organism: Picosynechococcus sp. PCC 11901 (Prokaryotes > Bacteria > Cyanobacteriota > Picosynechococcus)
Genes are placed on KEGG's reference pathway by orthology. The organism may not use every step.
Only part of this genome's gene assignments is listed here.

## Reactions
  gamma-L-Glutamyl-L-cysteine => Glutathione. ATP + gamma-L-Glutamyl-L-cysteine + Glycine <=> ADP + Orthophosphate + Glutathione (R00497, EC 6.3.2.3). Catalysed by glutathione synthase: gshB (FEK30_09840).
  Cys-Gly => Glycine + L-Cysteine. Cys-Gly + H2O <=> L-Cysteine + Glycine (R00899, EC 3.4.11.1). Catalysed by leucyl aminopeptidase: FEK30_01890.
  R-S-Cysteinylglycine => S-Substituted L-cysteine + Glycine. R-S-Cysteinylglycine + H2O <=> S-Substituted L-cysteine + Glycine (R04951, EC 3.4.11.1). Catalysed by leucyl aminopeptidase: FEK30_01890.
  NADP+ => NADPH. 6-Phospho-D-gluconate + NADP+ <=> D-Ribulose 5-phosphate + CO2 + NADPH + H+ (R01528, EC 1.1.1.44). Catalysed by 6-phosphogluconate dehydrogenase: gnd (FEK30_05175).

The pathway described above: Glutathione metabolism - Picosynechococcus sp. PCC 11901
KEGG pathway pip00480
Class: Metabolism > Metabolism of other amino acids
